Folate metabolism in Ruminococcaceae nov ERR1203965
Subsystem of AGORA2 Ruminococcaceae nov ERR1203965, a genome-scale metabolic model of Ruminococcaceae nov ERR1203965, version 2.01. It holds 13 reactions and 13 genes.

1. 4-amino-4-deoxychorismate synthase, EC 2.6.1.85
   chorismate + L-glutamine => 4-amino-4-deoxychorismate + L-glutamate  (cytosol)
   Genes: ERR1203965.contigs.RAST.CDS.3640

2. dihydrofolate synthase, EC 6.3.2.12
   ATP + Dihydropteroate + L-glutamate => ADP + 7,8-Dihydrofolate + H+ + phosphate  (cytosol)
   Genes: ERR1203965.contigs.RAST.CDS.2250 and ERR1203965.contigs.RAST.CDS.2250

3. dihydrofolate reductase, EC 1.5.1.3
   7,8-Dihydrofolate + NADP+ <=> Folate + NADPH  (cytosol)
   Genes: ERR1203965.contigs.RAST.CDS.2975 or ERR1203965.contigs.RAST.CDS.1485

4. Dihydrofolate Reductase, EC 1.5.1.3
   7,8-Dihydrofolate + H+ + NADPH <=> NADP+ + 5,6,7,8-Tetrahydrofolate  (cytosol)
   Genes: ERR1203965.contigs.RAST.CDS.1485 or ERR1203965.contigs.RAST.CDS.2975

5. TetrahydrofolateL-glutamate gamma-ligase (ADP-forming), EC 6.3.2.17
   ATP + L-glutamate + 5,6,7,8-Tetrahydrofolate => ADP + H+ + phosphate + Tetrahydrofolyl-[Glu](2)  (cytosol)
   Genes: ERR1203965.contigs.RAST.CDS.2250 and ERR1203965.contigs.RAST.CDS.2250

6. Formate-Tetrahydrofolate Ligase, EC 6.3.2.17
   ATP + Formate + 5,6,7,8-Tetrahydrofolate => 10-Formyltetrahydrofolate + ADP + phosphate  (cytosol)
   Genes: ERR1203965.contigs.RAST.CDS.2240 or ERR1203965.contigs.RAST.CDS.1789

7. Folylpolyglutamate Synthetase (10Fthf), EC 6.3.2.17
   10-Formyltetrahydrofolate + ATP + 4 L-glutamate => 10-formyltetrahydrofolate-[Glu](5) + ADP + 3 H2O + H+ + phosphate  (cytosol)
   Genes: ERR1203965.contigs.RAST.CDS.2250 and ERR1203965.contigs.RAST.CDS.2250

8. Methenyltetrahydrofolate Cyclohydrolase, EC 3.5.4.9
   H2O + 5,10-Methenyltetrahydrofolate <=> 10-Formyltetrahydrofolate + H+  (cytosol)
   Genes: (ERR1203965.contigs.RAST.CDS.1789 or ERR1203965.contigs.RAST.CDS.2240) or ((ERR1203965.contigs.RAST.CDS.2249 or ERR1203965.contigs.RAST.CDS.1234 or ERR1203965.contigs.RAST.CDS.2703) and (ERR1203965.contigs.RAST.CDS.1234 or ERR1203965.contigs.RAST.CDS.2703 or ERR1203965.contigs.RAST.CDS.2249))

9. Glutamate formiminotransferase (EC 2.1.2.5) @ Glutamate formyltransferase
   5-Formiminotetrahydrofolate + L-glutamate <=> N-Formimidoyl-L-glutamate + H+ + 5,6,7,8-Tetrahydrofolate  (cytosol)
   Genes: ERR1203965.contigs.RAST.CDS.2245

10. Formiminotetrahydrofolate Cyclodeaminase (Ec 4.3.1.4), EC 3.2.1.18
   5-Formiminotetrahydrofolate + 2 H+ <=> 5,10-Methenyltetrahydrofolate + Ammonium  (cytosol)
   Genes: ERR1203965.contigs.RAST.CDS.2246

11. Methylenetetrahydrofolate Dehydrogenase (NADP), EC 1.5.1.5
   5,10-Methylenetetrahydrofolate + NADP+ <=> 5,10-Methenyltetrahydrofolate + NADPH  (cytosol)
   Genes: (ERR1203965.contigs.RAST.CDS.1234 or ERR1203965.contigs.RAST.CDS.2703 or ERR1203965.contigs.RAST.CDS.2249) and (ERR1203965.contigs.RAST.CDS.2249 or ERR1203965.contigs.RAST.CDS.1234 or ERR1203965.contigs.RAST.CDS.2703)

12. 5-Formethyltetrahydrofolate Cyclo-Ligase, EC 6.3.3.2
   5-formyltetrahydrofolate(2-) + ATP => ADP + 5,10-Methenyltetrahydrofolate + phosphate  (cytosol)
   Genes: ERR1203965.contigs.RAST.CDS.1281

13. methylenetetrahydrofolate reductase NADPH2, EC 1.5.1.20
   5-Methyltetrahydrofolate + NADP+ <=> 2 H+ + 5,10-Methylenetetrahydrofolate + NADPH  (cytosol)
   Genes: ERR1203965.contigs.RAST.CDS.532